AGORA2 Lactobacillus acidophilus La 14: Benzoate degradation
Organism: Lactobacillus acidophilus La 14
4 reactions and 5 genes.
Reactions are grouped by the subsystem they have in other AGORA2 strains.

1. 4-oxalocrotonate tautomerase, EC 5.3.2.6
   2-Hydroxymuconate ⇌ 4-Oxalocrotonate  (cytoplasm)
   Genes: LA14_RS06655 or SO785_RS02155 [WP_003547962.1]

2. 4-Oxalocrotonate decarboxylase
   H2O + H+ + 4-Oxalocrotonate ⇌ 4-Hydroxy-2-oxopentanoate + CO2  (cytoplasm)
   Genes: SO785_RS00480 [WP_003549954.1]

3. 4-carboxymuconolactone decarboxylase, EC 4.1.1.44
   2-Carboxy-2,5-dihydro-5-oxofuran-2-acetate + H+ → 5-Oxo-4,5-dihydrofuran-2-acetate + CO2  (cytoplasm)
   Genes: LA14_RS07925 or LA14_RS02465

4. 4-hydroxy-3-polyprenylbenzoate carboxy-lyase
   2-Polyprenylphenol + CO2 ⇌ 4-Hydroxy-3-polyprenylbenzoate + H+  (cytoplasm)
   Genes: SO785_RS00480 [WP_003549954.1]

Genes: LA14_RS06655, SO785_RS02155, LA14_RS07925, LA14_RS02465, SO785_RS00480